GCF_000203855.3_ASM20385v3_genomic (zimmmermann-kogadeeva-group/GEMsembler): L-aspartate degradation I
Organism: an organism or community that the file does not name
7 reactions and 4 genes.

1. L-Aspartate:2-oxoglutarate aminotransferase (rxn00260_c0), EC 2.6.1.1
   2-Oxoglutarate + L-Aspartate <=> Oxaloacetate + L-Glutamate  (cytosol)
   Genes: NC_004567.2_1578273_1579436 or NC_004567.2_2383641_2384723 or NC_004567.2_1165573_1164500

2. L-Phenylalanine:2-oxoglutarate aminotransferase (rxn00493_c0), EC 2.6.1.1, 2.6.1.57, 2.6.1.27
   2-Oxoglutarate + L-Phenylalanine <=> L-Glutamate + Phenylpyruvate  (cytosol)
   Genes: NC_004567.2_1578273_1579436 or NC_004567.2_310326_311492 or NC_004567.2_2383641_2384723 or NC_004567.2_1165573_1164500

3. L-Tyrosine:2-oxoglutarate aminotransferase (rxn00527_c0), EC 2.6.1.1
   2-Oxoglutarate + L-Tyrosine <=> L-Glutamate + p-hydroxyphenylpyruvate  (cytosol)
   Genes: NC_004567.2_1578273_1579436 or NC_004567.2_310326_311492 or NC_004567.2_2383641_2384723 or NC_004567.2_1165573_1164500

4. L-Cysteine:2-oxoglutarate aminotransferase (rxn00647_c0), EC 2.6.1.1
   2-Oxoglutarate + L-Cysteine <=> L-Glutamate + Mercaptopyruvate  (cytosol)
   Genes: NC_004567.2_1578273_1579436 or NC_004567.2_2383641_2384723 or NC_004567.2_1165573_1164500

5. L-Cysteate:2-oxoglutarate aminotransferase (rxn01757_c0), EC 2.6.1.1
   2-Oxoglutarate + L-Cysteate <=> L-Glutamate + 3-Sulfopyruvate  (cytosol)
   Genes: NC_004567.2_1578273_1579436 or NC_004567.2_2383641_2384723 or NC_004567.2_1165573_1164500

6. 3-Sulfino-L-alanine:2-oxoglutarate aminotransferase (rxn01906_c0), EC 2.6.1.1
   2-Oxoglutarate + 3-Sulfinoalanine <=> L-Glutamate + 3-Sulfinopyruvate  (cytosol)
   Genes: NC_004567.2_1578273_1579436 or NC_004567.2_2383641_2384723 or NC_004567.2_1165573_1164500

7. L-erythro-4-Hydroxyglutamate:2-oxoglutarate aminotransferase (rxn15507_c0), EC 2.6.1.1
   2-Oxoglutarate + (2S,4R)-2-amino-4-hydroxypentanedioate <=> L-Glutamate + (2R)-2-hydroxy-4-oxopentanedioate  (cytosol)
   Genes: NC_004567.2_1578273_1579436 or NC_004567.2_2383641_2384723 or NC_004567.2_1165573_1164500